L-tryptophan degradation VI (via tryptamine) in an organism or community that the file does not name
Subsystem of filtered-Reactions.tbl (DriesClose/Validation-PaRMMoSaHN), a genome-scale metabolic model of an organism or community that the file does not name. It holds 18 reactions and 2 genes.

- H2O + O2 + Tryptamine => H2O2 + NH3 + Indoleacetaldehyde in the cytosol. Tryptamine:oxygen oxidoreductase(deaminating)(flavin-containing) (EC 1.4.3.4, 1.4.3.9), encoded by NOEMGP_16525 or NOEMGP_16685.
- H2O + O2 + Tyramine => H2O2 + NH3 + 4-Hydroxyphenylacetaldehyde in the cytosol. Tyramine:oxygen oxidoreductase(deaminating)(flavin-containing) (EC 1.4.3.4, 1.4.3.9), encoded by NOEMGP_16525 or NOEMGP_16685.
- H2O + O2 + Aminoacetone => H2O2 + NH3 + 2-Oxopropanal in the cytosol. Aminoacetone:oxygen oxidoreductase(deaminating)(flavin-containing) (EC 1.4.3.4, 1.4.3.9), encoded by NOEMGP_16525 or NOEMGP_16685.
- H2O + O2 + Arterenol => H2O2 + NH3 + 3,4-Dihydroxymandelaldehyde in the cytosol. 4-[(1R)-2-Amino-1-hydroxyethyl]-1,2-benzenediol:oxygen oxidoreductase(deaminating)(flavin-containing) (EC 1.4.3.4, 1.4.3.9), encoded by NOEMGP_16525 or NOEMGP_16685.
- H2O + O2 + Phenethylamine => H2O2 + NH3 + alpha-Tolualdehyde in the cytosol. Phenethylamine:oxygen oxidoreductase (deaminating) (EC 1.4.3.4, 1.4.3.9), encoded by NOEMGP_16525 or NOEMGP_16685.
- H2O + O2 + Serotonin => H2O2 + NH3 + 5-Hydroxyindoleacetaldehyde in the cytosol. 5-Hydroxytryptamine:oxygen oxidoreductase(deaminating)(flavin-containing) (EC 1.4.3.4, 1.4.3.9), encoded by NOEMGP_16525 or NOEMGP_16685.
- H2O + O2 + L-Adrenaline => H2O2 + 3,4-Dihydroxymandelaldehyde + Methanamine in the cytosol. 4-[(1R)-1-Hydroxy-2-(methylamino)ethyl]-1,2-benzenediol:oxygen oxidoreductase(deaminating)(flavin-containing) (EC 1.4.3.4, 1.4.3.9), encoded by NOEMGP_16525 or NOEMGP_16685.
- H2O + O2 + N-Acetylputrescine => H2O2 + NH3 + N4-Acetylaminobutanal in the cytosol. N-Acetylputrescine:oxygen oxidoreductase(deaminating)(flavin-containing) (EC 1.4.3.4, 1.4.3.9), encoded by NOEMGP_16525 or NOEMGP_16685.
- H2O + O2 + Dopamine => H2O2 + NH3 + Protocatechuatealdehyde in the cytosol. 4-(2-Aminoethyl)-1,2-benzenediol:oxygen oxidoreductase(deaminating)(flavin-containing) (EC 1.4.3.4, 1.4.3.9), encoded by NOEMGP_16525 or NOEMGP_16685.
- H2O + O2 + 3-Methylhistamine => H2O2 + NH3 + Methylimidazoleacetaldehyde in the cytosol. N-Methylhistamine:oxygen oxidoreductase (deaminating) (copper-containing) (EC 1.4.3.4, 1.4.3.9), encoded by NOEMGP_16525 or NOEMGP_16685.
- H2O + O2 + 3-Methoxytyramine => H2O2 + NH3 + 3-Methoxy-4-hydroxyphenylacetaldehyde in the cytosol. 3-Methoxytyramine:oxygen oxidoreductase (deaminating) (copper-containing) (EC 1.4.3.4, 1.4.3.9), encoded by NOEMGP_16525 or NOEMGP_16685.
- H2O + O2 + L-Normetanephrine => H2O2 + NH3 + 3-Methoxy-4-hydroxyphenylglycolaldehyde in the cytosol. L-Normetanephrine:oxygen oxidoreductase (deaminating) (copper-containing) (EC 1.4.3.4, 1.4.3.9), encoded by NOEMGP_16525 or NOEMGP_16685.
- H2O + O2 + L-Metanephrine => H2O2 + Methanamine + 3-Methoxy-4-hydroxyphenylglycolaldehyde in the cytosol. L-Metanephrine:oxygen oxidoreductase (deaminating) (flavin-containing) (EC 1.4.3.4, 1.4.3.9), encoded by NOEMGP_16525 or NOEMGP_16685.
- O2 + 3-Hydroxykynurenamine => H2O2 + NH3 + Quinoline-4,8-diol in the cytosol. 3-Hydroxykynurenamine:oxygen oxidoreductase(deaminating)(flavin-containing) (EC 1.4.3.4, 1.4.3.9), encoded by NOEMGP_16525 or NOEMGP_16685.
- O2 + 5-Hydroxykynurenamine => H2O2 + NH3 + Quinoline-4,6-diol in the cytosol. 5-Hydroxykynurenamine:oxygen oxidoreductase(deaminating)(flavin-containing) (EC 1.4.3.4, 1.4.3.9), encoded by NOEMGP_16525 or NOEMGP_16685.
- H2O + O2 + Didemethylcitalopram => H2O2 + NH3 + Citalopram aldehyde in the cytosol. didemethylcitalopram:oxygen oxidoreductase(deaminating)(flavin-containing) (EC 1.4.3.4, 1.4.3.9), encoded by NOEMGP_16525 or NOEMGP_16685.
- H2O + O2 + Citalopram => H2O2 + Citalopram aldehyde + (CH3)2NH in the cytosol. Citalopram:oxygen oxidoreductase(deaminating)(flavin-containing) (EC 1.4.3.4, 1.4.3.9), encoded by NOEMGP_16525 or NOEMGP_16685.
- H2O + O2 + Demethylcitalopram => H2O2 + Methanamine + Citalopram aldehyde in the cytosol. Demethylcitalopram:oxygen oxidoreductase(deaminating)(flavin-containing) (EC 1.4.3.4, 1.4.3.9), encoded by NOEMGP_16525 or NOEMGP_16685.